Blautia hydrogenotrophica DSM 10507 (cgj-tang/MAMBO_MCMC_run): Glyoxylate and dicarboxylate metabolism
Organism: Blautia hydrogenotrophica DSM 10507
3 reactions and 5 genes.
The model file names no subsystems; reactions are grouped by the subsystem or pathway that their identifiers have in BiGG, VMH, KEGG or MetaCyc, so a group may be only a fragment of its pathway.

reaction | equation | compartment | EC | gene rule | PMID
2-dehydro-3-deoxy-phosphogluconate aldolase | 4-hydroxy-2-oxoglutarate(2-) ⇌ glyoxylate + pyruvate | cytosol | 4.1.2.14 | 0000000.0.peg.3213 [g208] or 0000000.0.peg.466 [g209] or 0000000.0.peg.581 [g210] | -
glyoxylate oxidase | glyoxylate + Water + Nicotinamide adenine dinucleotide → 2 proton + Nicotinamide adenine dinucleotide - reduced + oxalate(2-) | cytosol | 1.2.3.5 | 0000000.0.peg.2040 [g20] or 0000000.0.peg.2918 [g21] | -
Glycolate dehydrogenase (NAD) | glycolate + Nicotinamide adenine dinucleotide ⇌ glyoxylate + proton + Nicotinamide adenine dinucleotide - reduced | cytosol | 1.1.1.26 | - | -

Genes: 0000000.0.peg.3213, 0000000.0.peg.466, 0000000.0.peg.581, 0000000.0.peg.2040, 0000000.0.peg.2918